De Novo Triacylglycerol Biosynthesis TG(22:0/15:0/18:1(11Z)) (SMP0153075)

Organism: Bos taurus
Category: Metabolite Pathway / Metabolic
Propagated by homology from SMP0019504

Description
A triglyceride (TG, triacylglycerol, TAG, or triacylglyceride) is an ester derived from glycerol and three fatty acids. Triglycerides are the main constituents of body fat in humans and other animals, as well as vegetable fat. They are also present in the blood to enable the bidirectional transference of adipose fat and blood glucose from the liver, and are a major component of human skin oils. (Wikipedia) De novo biosynthesis of triglycerides is also known as the phosphatidic acid pathway, and it is mainly associated with the liver and adipose tissue. All membrane-localized enzymes are coloured dark green in the image. First, dihydroxyacetone phosphate (or glycerone phosphate) from glycolysis is used by the cytosolic enzyme glycerol-3-phosphate dehydrogenase [NAD(+)] to synthesize sn-glycerol 3-phosphate. Second, the mitochondrial outer membrane enzyme glycerol-3-phosphate acyltransferase esterifies an acyl-group to the sn-1 position of sn-glycerol 3-phosphate to form 1-acyl-sn-glycerol 3-phosphate (lysophosphatidic acid or LPA). The next three steps are localized to the endoplasmic reticulum membrane. The enzyme 1-acyl-sn-glycerol-3-phosphate acyltransferase converts LPA into phosphatidic acid (1,2-diacyl-sn-glycerol 3-phosphate) by esterifying an acyl-group to the sn-2 position of the glycerol backbone. Next, magnesium-dependent phosphatidate phosphatase catalyzes the conversion of phosphatidic acid into diacylglycerol. Last, the enzyme diacylglycerol O-acyltransferase synthesizes triacylglycerol from diacylglycerol and a fatty acyl-CoA.

Proteins
Glycerol-3-phosphate dehydrogenase [NAD(+)], cytoplasmic (GPD1, Q5EA88)

Metabolites
cis-Vaccenoyl-CoA; Coenzyme A; DG(22:0/15:0/0:0); Dihydroxyacetone phosphate; Docosanoyl-CoA; Glycerol 3-phosphate; Hydrogen Ion; LysoPA(22:0/0:0); NAD; NADH; PA(22:0/15:0); Pentadecanoyl-CoA; Phosphate; TG(22:0/15:0/18:1(11Z)); Water

Reactions among these elements
1. Dihydroxyacetone phosphate + NADH => Glycerol 3-phosphate + NAD; enzyme: Glycerol-3-phosphate dehydrogenase [NAD(+)], cytoplasmic (GPD1)
2. Docosanoyl-CoA + Glycerol 3-phosphate => Coenzyme A + LysoPA(22:0/0:0); enzyme: Glycerol-3-phosphate acyltransferase (GNPAT)
3. LysoPA(22:0/0:0) + Pentadecanoyl-CoA => Coenzyme A + PA(22:0/15:0); enzyme: 1-Acyl-sn-glycerol-3-phosphate acyltransferase (AGPAT1)
4. PA(22:0/15:0) + Water => DG(22:0/15:0/0:0) + Phosphate; enzyme: Phosphatidate phosphatase
5. DG(22:0/15:0/0:0) + cis-Vaccenoyl-CoA => TG(22:0/15:0/18:1(11Z)) + Coenzyme A; enzyme: Diacylglycerol O-acyltransferase

References
PMID 16305752, PMID 16276094, PMID 11860120, PMID 19393038, PMID 11827942, PMID 12077321